A KEGG organism pathway
Organism: Pseudomonas aeruginosa PA38182 (Prokaryotes > Bacteria > other Gammaproteobacteria > Pseudomonas)
The steps and any description are KEGG's general ones. This genome's genes are matched to them by orthology.
Only part of this genome's gene assignments is listed here.

## Reactions
2-Hydroxychromene-2-carboxylate => trans-o-Hydroxybenzylidenepyruvate. trans-o-Hydroxybenzylidenepyruvate <=> 2-Hydroxychromene-2-carboxylate (R05137, EC 5.99.1.4). Catalysed by 2-hydroxychromene-2-carboxylate isomerase: BN889_06506.
1-Hydroxymethylnaphthalene => 1-Naphthaldehyde. 1-Hydroxymethylnaphthalene + NAD+ <=> 1-Naphthaldehyde + NADH + H+ (R06917, EC 1.1.1.1). Catalysed by S-(hydroxymethyl)glutathione dehydrogenase / alcohol dehydrogenase: adhC_2 (BN889_04018), adhC-1 (BN889_06862); alcohol dehydrogenase, propanol-preferring: adhA (BN889_06029).
(2-Naphthyl)methanol => 2-Naphthaldehyde. (2-Naphthyl)methanol + NAD+ <=> 2-Naphthaldehyde + NADH + H+ (R06927, EC 1.1.1.1). Catalysed by S-(hydroxymethyl)glutathione dehydrogenase / alcohol dehydrogenase: adhC_2, adhC-1; alcohol dehydrogenase, propanol-preferring: adhA.

This pathway is Naphthalene degradation - Pseudomonas aeruginosa PA38182.
KEGG pathway paeu00626
Class: Metabolism > Xenobiotics biodegradation and metabolism
